Citric acid cycle in Mycobacterium abscessus 6G 0212
Subsystem of AGORA2 Mycobacterium abscessus 6G 0212, a genome-scale metabolic model of Mycobacterium abscessus 6G 0212, version 2.01. It holds 23 reactions and 28 genes.
Reactions are grouped by the subsystem they have in other AGORA2 strains.

- Citrate <-> cis-Aconitate + H2O in the cytoplasm. aconitase (half-reaction A, Citrate hydro-lyase) (EC 4.2.1.3), encoded by HJ90_RS11240 and HJ90_RS11240.
- cis-Aconitate + H2O <-> Isocitrate in the cytoplasm. aconitase (half-reaction B, Isocitrate hydro-lyase) (EC 4.2.1.3), encoded by HJ90_RS11240 and HJ90_RS11240.
- Isocitrate + NADP+ -> 2-Oxoglutarate + CO2 + NADPH in the cytoplasm. Isocitrate Dehydrogenase (NADP) (EC 1.1.1.42), encoded by 1001739.3.3759_10.peg or 1001739.3.3759_10.peg.
- CO2 + Reduced ferredoxin + Succinyl-CoA <-> 2-Oxoglutarate + CoA + Oxidized ferredoxin + H+ in the cytoplasm. 2-oxoglutarate synthase (rev) (EC 1.2.7.3), encoded by 1001739.3.1644_14.peg or 1001739.3.1645_15.peg.
- 2-Oxoglutarate + H+ + Thiamine diphosphate -> 3-Carboxy-1-hydroxypropyl-ThPP + CO2 in the cytoplasm. 2-oxoglutarate dehydrogenase (EC 1.2.4.2), encoded by 1001739.3.1444_11.peg.
- 3-Carboxy-1-hydroxypropyl-ThPP + lipoamide <-> S-Succinyldihydrolipoamide + Thiamine diphosphate in the cytoplasm. 3-Carboxy-1-hydroxypropyl-ThPP:lipoamide (EC 1.2.4.2), encoded by 1001739.3.1444_11.peg.
- Isocitrate -> glyoxylate + Succinate in the cytoplasm. Isocitrate lyase (EC 4.1.3.1), encoded by 1001739.3.4175_41.peg.
- FAD + Succinate -> FADH2 + Fumarate in the cytoplasm. succinate dehydrogenase, encoded by HJ90_RS06535 or HJ90_RS06530 or ((HJ90_RS02800 or HJ90_RS06525) and unknown gene and (HJ90_RS02795 or HJ90_RS06520)).
- Fumarate + Menaquinol 8 -> Menaquinone 8 + Succinate in the cytoplasm. fumarate reductase (EC 1.3.99.1), encoded by 1001739.3.3748_22.peg or 1001739.3.3749_23.peg or 1001739.3.4513_22.peg or 1001739.3.4514_23.peg.
- L-malate + Menaquinone 8 -> Menaquinol 8 + Oxaloacetate in the cytoplasm. Malate dehydrogenase (menaquinone 8 as acceptor) (EC 1.1.5.4), encoded by 1001739.3.2732_40.peg or 1001739.3.3222_40.peg.
- Citrate + CoA + H+ <-> Acetyl-CoA + H2O + Oxaloacetate in the cytoplasm. Oxaloacetate synthase, reversible (EC 2.3.3.1, 2.3.3.3, 4.1.3.7), encoded by 1001739.3.904.peg or 1001739.3.916.peg.
- ATP + Oxaloacetate <-> ADP + CO2 + Phosphoenolpyruvate in the cytoplasm. phosphoenolpyruvate carboxykinase (EC 4.1.1.49), no gene assigned.
- Menaquinone 8 + Succinate -> Fumarate + Menaquinol 8 in the cytoplasm. succinate dehydrogenase (irreversible) (menaquinone8), encoded by 1001739.3.3746_29.peg or 1001739.3.3747_33.peg.
- 2-Demethylmenaquinol 8 + Fumarate -> 2-Demethylmenaquinone 8 + Succinate in the cytoplasm. fumarate reductase (EC 1.3.99.1), encoded by 1001739.3.3748_22.peg or 1001739.3.3749_23.peg or 1001739.3.4513_22.peg or 1001739.3.4514_23.peg.
- Ubiquinone-8 + Succinate -> Fumarate + Ubiquinol-8 in the cytoplasm. succinate dehydrogenase (irreversible) (EC 1.3.5.2), encoded by 1001739.3.3746_29.peg or 1001739.3.3747_33.peg.
- Fumarate + Ubiquinol-8 -> Ubiquinone-8 + Succinate in the cytoplasm. fumarate reductase (EC 1.3.99.1), no gene assigned.
- ATP + CoA + Succinate <-> ADP + phosphate + Succinyl-CoA in the cytoplasm. succinyl-CoA synthetase (ADP-forming) (EC 6.2.1.5), encoded by 1001739.3.1027_21.peg or 1001739.3.1028_20.peg.
- dihydrolipoamide + Succinyl-CoA -> S-Succinyldihydrolipoamide + CoA in the cytoplasm. succinyl-CoA:enzyme N6-(dihydrolipoyl)lysine S-succinyltransferase, irreversible, encoded by 1001739.3.1444_11.peg.
- Fumarate + H2O <-> L-malate in the cytoplasm. Fumarase (EC 4.2.1.2), encoded by 1001739.3.1300_36.peg.
- FAD + L-malate -> FADH2 + Oxaloacetate in the cytoplasm. (S)-Malate:FAD oxidoreductase, irreversible, encoded by HJ90_RS11480 or HJ90_RS09090.
- L-malate + Ubiquinone-8 -> Oxaloacetate + Ubiquinol-8 in the cytoplasm. Malate dehydrogenase (ubiquinone 8 as acceptor) (EC 1.1.5.4), encoded by 1001739.3.2732_40.peg or 1001739.3.3222_40.peg.
- L-malate + NAD+ -> CO2 + NADH + Pyruvate in the cytoplasm. malic enzyme (NAD) (EC 1.1.1.38), encoded by HJ90_RS17685.
- FADH2 + Ubiquinone-8 <-> FAD + Ubiquinol-8 in the cytoplasm. succinate dehyrdogenase (EC 1.3.99.1), encoded by ((HJ90_RS06520 or HJ90_RS02795) and (HJ90_RS02800 or HJ90_RS06525)) or HJ90_RS06535 or HJ90_RS06530.